One subsystem of Lactobacillus plantarum strain RI-123 (Tjmoutinho/Lactobacillus), a genome-scale metabolic model of Lactiplantibacillus plantarum: 4 reactions and 3 genes.
The model file names no subsystems; reactions are grouped by the subsystem or pathway that their identifiers have in BiGG, VMH, KEGG or MetaCyc, so a group may be only a fragment of its pathway.

reaction | equation | compartment | EC | gene rule | PMID
beta-D-Galactosyl-1,4-beta-D-glucosylceramide galactohydrolase | H2O + LacCer ⇌ Galactose + Glucocerebroside | cytosol | 3.2.1.23 | 1590_._368_._peg_._2485 | -
beta-D-Galactosyl-1,4-beta-D-glucosylceramide galactohydrolase | H2O + LacCer ⇌ beta D-Galactose + Glucocerebroside | cytosol | 3.2.1.23 | 1590_._368_._peg_._2485 | -
Sphingomyelin cholinephosphohydrolase | H2O + Sphingomyelin ⇌ H+ + Ceramide + Phosphocholine | cytosol | 3.1.4.12 | 1590_._368_._peg_._1904 | -
CDPcholine:sphingosine cholinephosphotransferase | CDPcholine + Sphingoid ⇌ CMP + H+ + Sphingosyl-phosphocholine | cytosol | 2.7.8.10 | 1590_._368_._peg_._2665 | -

Genes: 1590_._368_._peg_._2485, 1590_._368_._peg_._1904, 1590_._368_._peg_._2665

Subsystem: Sphingolipid metabolism